A KEGG organism pathway
Organism: Serratia sp. MYb239 (Prokaryotes > Bacteria > Enterobacteria > Serratia)
Genes are placed on KEGG's reference pathway by orthology. The organism may not use every step.

[Reactions]
- Digalactosylceramide => Galactosylceramide. Digalactosylceramide + H2O <=> Galactosylceramide + D-Galactose (R04019, EC 3.2.1.22). Catalysed by alpha-galactosidase: CLM71_03180.
- Sulfatide => Galactosylceramide. Sulfatide + H2O <=> Galactosylceramide + Sulfate (R04856, EC 3.1.6.1). Catalysed by arylsulfatase: CLM71_02715.
- Lactosylceramide => Glucosylceramide. Lactosylceramide + H2O <=> Glucosylceramide + D-Galactose (R03355, EC 3.2.1.23). Catalysed by beta-galactosidase: lacZ (CLM71_04525).
- Gangliotriaosylceramide-II3 sulfate => Lactosylceramide sulfate. Gangliotriaosylceramide-II3 sulfate + H2O <=> Lactosylceramide sulfate + N-Acetyl-D-galactosamine (R12963, EC 3.2.1.52). Catalysed by hexosaminidase: CLM71_02270, CLM71_05615.
- Globoside => alpha-D-Galactosyl-(1->4)-beta-D-galactosyl-(1->4)-beta-D-glucosyl-(1<->1)-ceramide. alpha-D-Galactosyl-(1->4)-beta-D-galactosyl-(1->4)-beta-D-glucosyl-(1<->1)-ceramide + N-Acetyl-D-galactosamine <=> Globoside + H2O (R04184, EC 3.2.1.52). Catalysed by hexosaminidase: CLM71_02270, CLM71_05615.
- alpha-D-Galactosyl-(1->4)-beta-D-galactosyl-(1->4)-beta-D-glucosyl-(1<->1)-ceramide => Lactosylceramide. alpha-D-Galactosyl-(1->4)-beta-D-galactosyl-(1->4)-beta-D-glucosyl-(1<->1)-ceramide + H2O <=> D-Galactose + Lactosylceramide (R03618, EC 3.2.1.22). Catalysed by alpha-galactosidase: CLM71_03180.
- N-Acetyl-D-galactosaminyl-(N-acetylneuraminyl)-D-galactosyl-D-glucosylceramide => GM3. N-Acetyl-D-galactosaminyl-(N-acetylneuraminyl)-D-galactosyl-D-glucosylceramide + H2O <=> GM3 + N-Acetyl-D-galactosamine (R04586, EC 3.2.1.52). Catalysed by hexosaminidase: CLM71_02270, CLM71_05615.
- GA2 => Lactosylceramide. GA2 + H2O <=> Lactosylceramide + N-Acetyl-D-galactosamine (R03492, EC 3.2.1.52). Catalysed by hexosaminidase: CLM71_02270, CLM71_05615.

The pathway described above: Sphingolipid metabolism - Serratia sp. MYb239
KEGG pathway serm00600
Class: Metabolism > Lipid metabolism
